Pathway: Benzoate degradation - Mycobacterium tuberculosis 7199-99
KEGG pathway mtub00362
Organism: Mycobacterium tuberculosis 7199-99 (Prokaryotes > Bacteria > Actinomycetota > Mycobacterium)
Genes are placed on KEGG's reference pathway by orthology. The organism may not use every step.
Only part of this genome's gene assignments is listed here.
Class: Metabolism > Xenobiotics biodegradation and metabolism

## Reactions
Cyclohexane-1-carboxylate => trans-4-Hydroxycyclohexanecarboxylate. Cyclohexane-1-carboxylate + 2 Reduced ferredoxin + Oxygen + 2 H+ <=> trans-4-Hydroxycyclohexanecarboxylate + 2 Oxidized ferredoxin + H2O (R13327, EC 1.14.15.40). Catalysed by 3-phenylpropionate/trans-cinnamate dioxygenase ferredoxin reductase component: MT7199_1895.
2-Hydroxy-2,4-pentadienoate => 4-Hydroxy-2-oxopentanoate. 2-Hydroxy-2,4-pentadienoate + H2O <=> 4-Hydroxy-2-oxopentanoate (R02601, EC 4.2.1.80). Catalysed by 2-keto-4-pentenoate hydratase: hasE (MT7199_3598).
4-Hydroxy-2-oxopentanoate => Acetaldehyde + Pyruvate. Acetaldehyde + Pyruvate <=> 4-Hydroxy-2-oxopentanoate (R00750, EC 4.1.3.39). Catalysed by 4-hydroxy 2-oxovalerate aldolase: MT7199_3532, hsaF (MT7199_3596).
Acetaldehyde <=> Acetyl-CoA. Acetaldehyde + CoA + NAD+ <=> Acetyl-CoA + NADH + H+ (R00228, EC 1.2.1.10). Catalysed by acetaldehyde dehydrogenase: hsaG (MT7199_3597).
3-Oxoadipyl-CoA => Succinyl-CoA + Acetyl-CoA. Succinyl-CoA + Acetyl-CoA <=> CoA + 3-Oxoadipyl-CoA (R00829, EC 2.3.1.16). Catalysed by acetyl-CoA acyltransferase: ltp1 (MT7199_2823).
2-Carboxy-2,5-dihydro-5-oxofuran-2-acetate <=> 2-Oxo-2,3-dihydrofuran-5-acetate. 2-Carboxy-2,5-dihydro-5-oxofuran-2-acetate <=> 2-Oxo-2,3-dihydrofuran-5-acetate + CO2 (R03470, EC 4.1.1.44). Catalysed by 4-carboxymuconolactone decarboxylase: MT7199_0792.
3-Hydroxypimeloyl-CoA => 3-Oxopimeloyl-CoA. 3-Hydroxypimeloyl-CoA + NAD+ <=> 3-Oxopimeloyl-CoA + NADH + H+ (R05305, EC 1.1.1.35). Catalysed by 3-hydroxyacyl-CoA dehydrogenase / enoyl-CoA hydratase / 3-hydroxybutyryl-CoA epimerase: fadB (MT7199_0879).
3-Oxopimeloyl-CoA => Glutaryl-CoA. 3-Oxopimeloyl-CoA + CoA <=> Glutaryl-CoA + Acetyl-CoA (R05586, EC 2.3.1.16). Catalysed by acetyl-CoA acyltransferase: ltp1.
Glutaryl-CoA => Crotonoyl-CoA. Glutaryl-CoA + Electron-transferring flavoprotein <=> Crotonoyl-CoA + Reduced electron-transferring flavoprotein + CO2 (R02488, EC 1.3.8.6). Catalysed by glutaryl-CoA dehydrogenase: MT7199_0405.
Crotonoyl-CoA => (S)-3-Hydroxybutanoyl-CoA. (S)-3-Hydroxybutanoyl-CoA <=> Crotonoyl-CoA + H2O (R03026, EC 4.2.1.17). Catalysed by enoyl-CoA hydratase: MT7199_1095, echA12 (MT7199_1503), MT7199_2517, MT7199_3073; 3-hydroxyacyl-CoA dehydrogenase / enoyl-CoA hydratase / 3-hydroxybutyryl-CoA epimerase: fadB.
(S)-3-Hydroxybutanoyl-CoA => Acetoacetyl-CoA. (S)-3-Hydroxybutanoyl-CoA + NADP+ <=> Acetoacetyl-CoA + NADPH + H+ (R01976, EC 1.1.1.157). Catalysed by 3-hydroxybutyryl-CoA dehydrogenase: MT7199_0477, MT7199_1738.
Acetoacetyl-CoA => Acetyl-CoA. 2 Acetyl-CoA <=> CoA + Acetoacetyl-CoA (R00238, EC 2.3.1.16, 2.3.1.9). Catalysed by acetyl-CoA C-acetyltransferase: MT7199_0248, MT7199_0878, MT7199_0933, MT7199_1099, MT7199_1355, MT7199_1893, ltp3b (MT7199_3584), MT7199_3608, MT7199_3618; acetyl-CoA acyltransferase: ltp1.
